2_gapfilling_blastp (AuReMe/MeneVal): NAD salvage pathway II (PNC IV cycle)
Organism: an organism or community that the file does not name
4 reactions and 3 genes.

1. NADH pyrophosphatase
   NAD+ + H2O => AMP + β-nicotinamide D-ribonucleotide + 2 H+  (cytosol)
   Genes: c4953

2. Nicotinate-nucleotide adenylyltransferase
   ATP + H+ + β-nicotinate D-ribonucleotide => nicotinate adenine dinucleotide + diphosphate  (cytosol)
   Genes: c0730

3. NH(3)-dependent NAD(+) synthetase
   ATP + L-glutamine + nicotinate adenine dinucleotide + H2O => H+ + L-glutamate + AMP + diphosphate + NAD+  (cytosol)
   Genes: c2139

4. NH(3)-dependent NAD(+) synthetase
   nicotinate adenine dinucleotide + ammonium + ATP => H+ + AMP + diphosphate + NAD+  (cytosol)
   Genes: c2139

Genes: c2139, c4953, c0730